One subsystem of ecModel (SysBioChalmers/EnzymeConstrained_humanModels), a genome-scale metabolic model of Homo sapiens: 2080 reactions and 218 genes (part 7 of 11).

1224. (reversible) (No1)
   1.1431e-06 prot_Q9BTZ2 [extracellular] + pmet_HMR_1147_REV [mitochondria] -> 5-oxo-6-trans-LTB4 [mitochondria] + H+ [mitochondria] + NADPH [mitochondria]
   Genes: DHRS4

1225. (arm)
   5-oxo-6-trans-LTB4 + H+ + NADPH -> pmet_HMR_1150  (mitochondria)
   Genes: CYP3A43 or CYP2D6 or CYP3A5 or CYP2C18 or CYP2E1 or CYP2J2 or CYP19A1 or CYP1B1 or CYP2C9 or CYP2C8 or CYP1A1 or CYP1A2 or CYP4B1 or CYP2U1 or CYP3A4 or CYP3A7 or CYP2S1 or CYP4F11 or CYP4Z1 or CYP4F12 or CYP4X1 or CYP4F8 or CYP2B6 or CYP2F1 or CYP2A13 or CYP2A7 or CYP2A6 or ENSG00000272532 or ENSG00000275211 or ENSG00000280905 or CYP3A7-CYP3A51P or ENSG00000282966 or ENSG00000283284

1226. (No1)
   2.1786e-05 prot_Q9HB55 [extracellular] + pmet_HMR_1150 [mitochondria] -> 6,7-dihydro-5-oxo-LTB4 [mitochondria] + NADP+ [mitochondria]
   Genes: CYP3A43

1227. (arm)
   6,7-dihydro-5-oxo-LTB4 + H+ + NADPH -> pmet_HMR_1154  (mitochondria)
   Genes: CYP3A43 or CYP2D6 or CYP3A5 or CYP2C18 or CYP2E1 or CYP2J2 or CYP19A1 or CYP1B1 or CYP2C9 or CYP2C8 or CYP1A1 or CYP1A2 or CYP4B1 or CYP2U1 or CYP3A4 or CYP3A7 or CYP2C19 or CYP2S1 or CYP4F11 or CYP4Z1 or CYP4F12 or CYP4X1 or CYP4F8 or CYP2B6 or CYP2F1 or CYP2A13 or CYP2A7 or CYP2A6 or ENSG00000272532 or ENSG00000275211 or ENSG00000280905 or CYP3A7-CYP3A51P or ENSG00000282966 or ENSG00000283284

1228. (No1)
   2.1786e-05 prot_Q9HB55 [extracellular] + pmet_HMR_1154 [mitochondria] -> 6,7-dihydro-LTB4 [mitochondria] + NADP+ [mitochondria]
   Genes: CYP3A43

1229. (reversible) (arm)
   6,7-dihydro-LTB4 + NADP+ -> pmet_HMR_1154_REV  (mitochondria)
   Genes: CYP3A43 or CYP2D6 or CYP3A5 or CYP2C18 or CYP2E1 or CYP2J2 or CYP19A1 or CYP1B1 or CYP2C9 or CYP2C8 or CYP1A1 or CYP1A2 or CYP4B1 or CYP2U1 or CYP3A4 or CYP3A7 or CYP2C19 or CYP2S1 or CYP4F11 or CYP4Z1 or CYP4F12 or CYP4X1 or CYP4F8 or CYP2B6 or CYP2F1 or CYP2A13 or CYP2A7 or CYP2A6 or ENSG00000272532 or ENSG00000275211 or ENSG00000280905 or CYP3A7-CYP3A51P or ENSG00000282966 or ENSG00000283284

1230. (reversible) (No1)
   2.2694e-06 prot_Q9HB55 [extracellular] + pmet_HMR_1154_REV [mitochondria] -> 6,7-dihydro-5-oxo-LTB4 [mitochondria] + H+ [mitochondria] + NADPH [mitochondria]
   Genes: CYP3A43

1231. (reversible) (arm)
   6,7-dihydro-5-oxo-LTB4 + NADP+ -> pmet_HMR_1150_REV  (mitochondria)
   Genes: CYP3A43 or CYP2D6 or CYP3A5 or CYP2C18 or CYP2E1 or CYP2J2 or CYP19A1 or CYP1B1 or CYP2C9 or CYP2C8 or CYP1A1 or CYP1A2 or CYP4B1 or CYP2U1 or CYP3A4 or CYP3A7 or CYP2S1 or CYP4F11 or CYP4Z1 or CYP4F12 or CYP4X1 or CYP4F8 or CYP2B6 or CYP2F1 or CYP2A13 or CYP2A7 or CYP2A6 or ENSG00000272532 or ENSG00000275211 or ENSG00000280905 or CYP3A7-CYP3A51P or ENSG00000282966 or ENSG00000283284

1232. (reversible) (No1)
   2.2694e-06 prot_Q9HB55 [extracellular] + pmet_HMR_1150_REV [mitochondria] -> 5-oxo-6-trans-LTB4 [mitochondria] + H+ [mitochondria] + NADPH [mitochondria]
   Genes: CYP3A43

1233. (reversible) (No2)
   2.2694e-06 prot_P10635 [extracellular] + pmet_HMR_1150_REV [mitochondria] -> 5-oxo-6-trans-LTB4 [mitochondria] + H+ [mitochondria] + NADPH [mitochondria]
   Genes: CYP2D6

1234. (reversible) (No3)
   2.2694e-06 prot_P20815 [extracellular] + pmet_HMR_1150_REV [mitochondria] -> 5-oxo-6-trans-LTB4 [mitochondria] + H+ [mitochondria] + NADPH [mitochondria]
   Genes: CYP3A5

1235. (reversible) (No4)
   2.2694e-06 prot_P33260 [extracellular] + pmet_HMR_1150_REV [mitochondria] -> 5-oxo-6-trans-LTB4 [mitochondria] + H+ [mitochondria] + NADPH [mitochondria]
   Genes: CYP2C18

1236. (reversible) (No5)
   6.5669e-06 prot_P05181 [extracellular] + pmet_HMR_1150_REV [mitochondria] -> 5-oxo-6-trans-LTB4 [mitochondria] + H+ [mitochondria] + NADPH [mitochondria]
   Genes: CYP2E1

1237. (reversible) (No6)
   2.2694e-06 prot_P51589 [extracellular] + pmet_HMR_1150_REV [mitochondria] -> 5-oxo-6-trans-LTB4 [mitochondria] + H+ [mitochondria] + NADPH [mitochondria]
   Genes: CYP2J2

1238. (reversible) (No7)
   5.3163e-06 prot_P11511 [extracellular] + pmet_HMR_1150_REV [mitochondria] -> 5-oxo-6-trans-LTB4 [mitochondria] + H+ [mitochondria] + NADPH [mitochondria]
   Genes: CYP19A1

1239. (reversible) (No8)
   2.2694e-06 prot_Q16678 [extracellular] + pmet_HMR_1150_REV [mitochondria] -> 5-oxo-6-trans-LTB4 [mitochondria] + H+ [mitochondria] + NADPH [mitochondria]
   Genes: CYP1B1

1240. (reversible) (No9)
   6.5669e-06 prot_P11712 [extracellular] + pmet_HMR_1150_REV [mitochondria] -> 5-oxo-6-trans-LTB4 [mitochondria] + H+ [mitochondria] + NADPH [mitochondria]
   Genes: CYP2C9

1241. (reversible) (No10)
   2.2694e-06 prot_P10632 [extracellular] + pmet_HMR_1150_REV [mitochondria] -> 5-oxo-6-trans-LTB4 [mitochondria] + H+ [mitochondria] + NADPH [mitochondria]
   Genes: CYP2C8

1242. (reversible) (No11)
   2.2694e-06 prot_P04798 [extracellular] + pmet_HMR_1150_REV [mitochondria] -> 5-oxo-6-trans-LTB4 [mitochondria] + H+ [mitochondria] + NADPH [mitochondria]
   Genes: CYP1A1

1243. (reversible) (No12)
   2.2694e-06 prot_P05177 [extracellular] + pmet_HMR_1150_REV [mitochondria] -> 5-oxo-6-trans-LTB4 [mitochondria] + H+ [mitochondria] + NADPH [mitochondria]
   Genes: CYP1A2

1244. (reversible) (No13)
   2.2694e-06 prot_P13584 [extracellular] + pmet_HMR_1150_REV [mitochondria] -> 5-oxo-6-trans-LTB4 [mitochondria] + H+ [mitochondria] + NADPH [mitochondria]
   Genes: CYP4B1

1245. (reversible) (No14)
   2.2694e-06 prot_Q7Z449 [extracellular] + pmet_HMR_1150_REV [mitochondria] -> 5-oxo-6-trans-LTB4 [mitochondria] + H+ [mitochondria] + NADPH [mitochondria]
   Genes: CYP2U1

1246. (reversible) (No15)
   6.5669e-06 prot_P08684 [extracellular] + pmet_HMR_1150_REV [mitochondria] -> 5-oxo-6-trans-LTB4 [mitochondria] + H+ [mitochondria] + NADPH [mitochondria]
   Genes: CYP3A4

1247. (reversible) (No16)
   2.2694e-06 prot_P24462 [extracellular] + pmet_HMR_1150_REV [mitochondria] -> 5-oxo-6-trans-LTB4 [mitochondria] + H+ [mitochondria] + NADPH [mitochondria]
   Genes: CYP3A7

1248. (reversible) (No17)
   2.2694e-06 prot_Q96SQ9 [extracellular] + pmet_HMR_1150_REV [mitochondria] -> 5-oxo-6-trans-LTB4 [mitochondria] + H+ [mitochondria] + NADPH [mitochondria]
   Genes: CYP2S1

1249. (reversible) (No18)
   6.5669e-06 prot_Q9HBI6 [extracellular] + pmet_HMR_1150_REV [mitochondria] -> 5-oxo-6-trans-LTB4 [mitochondria] + H+ [mitochondria] + NADPH [mitochondria]
   Genes: CYP4F11

1250. (reversible) (No19)
   2.2694e-06 prot_Q86W10 [extracellular] + pmet_HMR_1150_REV [mitochondria] -> 5-oxo-6-trans-LTB4 [mitochondria] + H+ [mitochondria] + NADPH [mitochondria]
   Genes: CYP4Z1

1251. (reversible) (No20)
   2.2694e-06 prot_Q9HCS2 [extracellular] + pmet_HMR_1150_REV [mitochondria] -> 5-oxo-6-trans-LTB4 [mitochondria] + H+ [mitochondria] + NADPH [mitochondria]
   Genes: CYP4F12

1252. (reversible) (No21)
   2.2694e-06 prot_Q8N118 [extracellular] + pmet_HMR_1150_REV [mitochondria] -> 5-oxo-6-trans-LTB4 [mitochondria] + H+ [mitochondria] + NADPH [mitochondria]
   Genes: CYP4X1

1253. (reversible) (No22)
   2.2694e-06 prot_P98187 [extracellular] + pmet_HMR_1150_REV [mitochondria] -> 5-oxo-6-trans-LTB4 [mitochondria] + H+ [mitochondria] + NADPH [mitochondria]
   Genes: CYP4F8

1254. (reversible) (No23)
   6.5669e-06 prot_P20813 [extracellular] + pmet_HMR_1150_REV [mitochondria] -> 5-oxo-6-trans-LTB4 [mitochondria] + H+ [mitochondria] + NADPH [mitochondria]
   Genes: CYP2B6

1255. (reversible) (No24)
   2.2694e-06 prot_P24903 [extracellular] + pmet_HMR_1150_REV [mitochondria] -> 5-oxo-6-trans-LTB4 [mitochondria] + H+ [mitochondria] + NADPH [mitochondria]
   Genes: CYP2F1

1256. (reversible) (No25)
   2.2694e-06 prot_Q16696 [extracellular] + pmet_HMR_1150_REV [mitochondria] -> 5-oxo-6-trans-LTB4 [mitochondria] + H+ [mitochondria] + NADPH [mitochondria]
   Genes: CYP2A13

1257. (reversible) (No26)
   2.2694e-06 prot_P20853 [extracellular] + pmet_HMR_1150_REV [mitochondria] -> 5-oxo-6-trans-LTB4 [mitochondria] + H+ [mitochondria] + NADPH [mitochondria]
   Genes: CYP2A7

1258. (reversible) (No27)
   6.5669e-06 prot_P11509 [extracellular] + pmet_HMR_1150_REV [mitochondria] -> 5-oxo-6-trans-LTB4 [mitochondria] + H+ [mitochondria] + NADPH [mitochondria]
   Genes: CYP2A6

1259. (reversible) (arm)
   6,7-dihydro-5-oxo-LTB4 + ATP + CoA -> pmet_HMR_1158_REV  (mitochondria)
   Genes: ACSL4 or ACSBG1 or ACSL3 or ACSBG2 or SLC27A2 or ACSL1 or ACSL6 or ACSL5 or MEIKIN

1260. (reversible) (No1)
   0.0095785 prot_O60488 [extracellular] + pmet_HMR_1158_REV [mitochondria] -> 5-oxo-12(R)-hydroxy-eicosa-(8E,10E,14Z)-trienoyl-CoA [mitochondria] + AMP [mitochondria] + PPi [mitochondria]
   Genes: ACSL4

1261. (arm)
   5-oxo-12(R)-hydroxy-eicosa-(8E,10E,14Z)-trienoyl-CoA + AMP + PPi -> pmet_HMR_1158  (mitochondria)
   Genes: ACSL4 or ACSBG1 or ACSL3 or ACSBG2 or SLC27A2 or ACSL1 or ACSL6 or ACSL5 or MEIKIN

1262. (No1)
   0.00023148 prot_O60488 [extracellular] + pmet_HMR_1158 [mitochondria] -> 6,7-dihydro-5-oxo-LTB4 [mitochondria] + ATP [mitochondria] + CoA [mitochondria]
   Genes: ACSL4

1263. (No2)
   0.00023148 prot_Q96GR2 [extracellular] + pmet_HMR_1158 [mitochondria] -> 6,7-dihydro-5-oxo-LTB4 [mitochondria] + ATP [mitochondria] + CoA [mitochondria]
   Genes: ACSBG1

1264. (No3)
   0.00023148 prot_O95573 [extracellular] + pmet_HMR_1158 [mitochondria] -> 6,7-dihydro-5-oxo-LTB4 [mitochondria] + ATP [mitochondria] + CoA [mitochondria]
   Genes: ACSL3

1265. (No4)
   0.00023148 prot_Q5FVE4 [extracellular] + pmet_HMR_1158 [mitochondria] -> 6,7-dihydro-5-oxo-LTB4 [mitochondria] + ATP [mitochondria] + CoA [mitochondria]
   Genes: ACSBG2

1266. (No5)
   0.00023148 prot_O14975 [extracellular] + pmet_HMR_1158 [mitochondria] -> 6,7-dihydro-5-oxo-LTB4 [mitochondria] + ATP [mitochondria] + CoA [mitochondria]
   Genes: SLC27A2

1267. (No6)
   0.00023148 prot_P33121 [extracellular] + pmet_HMR_1158 [mitochondria] -> 6,7-dihydro-5-oxo-LTB4 [mitochondria] + ATP [mitochondria] + CoA [mitochondria]
   Genes: ACSL1

1268. (No7)
   0.00023148 prot_Q9UKU0 [extracellular] + pmet_HMR_1158 [mitochondria] -> 6,7-dihydro-5-oxo-LTB4 [mitochondria] + ATP [mitochondria] + CoA [mitochondria]
   Genes: ACSL6

1269. (No8)
   0.00023148 prot_Q9ULC5 [extracellular] + pmet_HMR_1158 [mitochondria] -> 6,7-dihydro-5-oxo-LTB4 [mitochondria] + ATP [mitochondria] + CoA [mitochondria]
   Genes: ACSL5

1270. (No9)
   0.00023148 prot_A0A087WXM9 [extracellular] + pmet_HMR_1158 [mitochondria] -> 6,7-dihydro-5-oxo-LTB4 [mitochondria] + ATP [mitochondria] + CoA [mitochondria]
   Genes: MEIKIN

1271. (arm)
   5-oxo-12(R)-hydroxy-eicosa-(8E,10E,14Z)-trienoyl-CoA + O2 -> pmet_HMR_1161  (mitochondria)
   Genes: ACOX3 or ACOX1

1272. (No1)
   12.8601 prot_O15254 [extracellular] + pmet_HMR_1161 [mitochondria] -> 5-oxo-12(R)-hydroxy-eicosa-(2E,8E,10E,14Z)-tetraenoyl-CoA [mitochondria] + H2O2 [mitochondria]
   Genes: ACOX3

1273. (No1)
   5-oxo-12(R)-hydroxy-eicosa-(2E,8E,10E,14Z)-tetraenoyl-CoA [mitochondria] + H2O [mitochondria] + 4.9017e-08 prot_P30084 [extracellular] + 4.9017e-08 prot_P40939 [extracellular] + 4.9017e-08 prot_Q08426 [extracellular] -> 3(S),12(R)-dihydroxy-5-oxo-eicosa-(8E,10E,14Z)-trienoyl-CoA [mitochondria]
   Genes: HADHA and EHHADH and ECHS1

1274. (No1)
   3(S),12(R)-dihydroxy-5-oxo-eicosa-(8E,10E,14Z)-trienoyl-CoA [mitochondria] + NAD+ [mitochondria] + 1.5288e-07 prot_P40939 [extracellular] + 1.5288e-07 prot_Q16836 [extracellular] + 1.5288e-07 prot_Q99714 [extracellular] -> 3,5-dioxo-12(R)-hydroxy-eicosa-(8E,10E,14Z)-trienoyl-CoA [mitochondria] + H+ [mitochondria] + NADH [mitochondria]
   Genes: HSD17B10 and HADHA and HADH

1275. (No1)
   3,5-dioxo-12(R)-hydroxy-eicosa-(8E,10E,14Z)-trienoyl-CoA [mitochondria] + CoA [mitochondria] + 1.8769e-05 prot_P40939 [extracellular] + 1.8769e-05 prot_P42765 [extracellular] + 1.8769e-05 prot_P55084 [extracellular] -> 3-oxo-10(R)-hydroxy-octadeca-(6E,8E,12Z)-trienoyl-CoA [mitochondria] + acetyl-CoA [mitochondria]
   Genes: HADHA and HADHB and ACAA2

1276. (arm)
   3-oxo-10(R)-hydroxy-octadeca-(6E,8E,12Z)-trienoyl-CoA + H2O -> pmet_HMR_1170  (mitochondria)
   Genes: ACOT7 or ACOT2 or BAAT or ACOT4 or ACOT1 or ACOT6 or ENSG00000276559

1277. (No1)
   8.4175e-07 prot_O00154 [extracellular] + pmet_HMR_1170 [mitochondria] -> 3-oxo-10(R)-hydroxy-octadeca-(6E,8E,12Z)-trienoate [mitochondria] + CoA [mitochondria] + H+ [mitochondria]
   Genes: ACOT7

1278. (No2)
   8.4175e-07 prot_P49753 [extracellular] + pmet_HMR_1170 [mitochondria] -> 3-oxo-10(R)-hydroxy-octadeca-(6E,8E,12Z)-trienoate [mitochondria] + CoA [mitochondria] + H+ [mitochondria]
   Genes: ACOT2

1279. (No3)
   8.4175e-07 prot_Q14032 [extracellular] + pmet_HMR_1170 [mitochondria] -> 3-oxo-10(R)-hydroxy-octadeca-(6E,8E,12Z)-trienoate [mitochondria] + CoA [mitochondria] + H+ [mitochondria]
   Genes: BAAT

1280. (No4)
   8.4175e-07 prot_Q8N9L9 [extracellular] + pmet_HMR_1170 [mitochondria] -> 3-oxo-10(R)-hydroxy-octadeca-(6E,8E,12Z)-trienoate [mitochondria] + CoA [mitochondria] + H+ [mitochondria]
   Genes: ACOT4

1281. (No5)
   8.4175e-07 prot_Q86TX2 [extracellular] + pmet_HMR_1170 [mitochondria] -> 3-oxo-10(R)-hydroxy-octadeca-(6E,8E,12Z)-trienoate [mitochondria] + CoA [mitochondria] + H+ [mitochondria]
   Genes: ACOT1

1282. (No6)
   1.5964e-07 prot_Q3I5F7 [extracellular] + pmet_HMR_1170 [mitochondria] -> 3-oxo-10(R)-hydroxy-octadeca-(6E,8E,12Z)-trienoate [mitochondria] + CoA [mitochondria] + H+ [mitochondria]
   Genes: ACOT6

1283. (No2)
   12.8601 prot_Q15067 [extracellular] + pmet_HMR_1161 [mitochondria] -> 5-oxo-12(R)-hydroxy-eicosa-(2E,8E,10E,14Z)-tetraenoyl-CoA [mitochondria] + H2O2 [mitochondria]
   Genes: ACOX1

1284. (reversible) (No2)
   0.0095785 prot_Q96GR2 [extracellular] + pmet_HMR_1158_REV [mitochondria] -> 5-oxo-12(R)-hydroxy-eicosa-(8E,10E,14Z)-trienoyl-CoA [mitochondria] + AMP [mitochondria] + PPi [mitochondria]
   Genes: ACSBG1

1285. (reversible) (No3)
   0.0095785 prot_O95573 [extracellular] + pmet_HMR_1158_REV [mitochondria] -> 5-oxo-12(R)-hydroxy-eicosa-(8E,10E,14Z)-trienoyl-CoA [mitochondria] + AMP [mitochondria] + PPi [mitochondria]
   Genes: ACSL3

1286. (reversible) (No4)
   0.0095785 prot_Q5FVE4 [extracellular] + pmet_HMR_1158_REV [mitochondria] -> 5-oxo-12(R)-hydroxy-eicosa-(8E,10E,14Z)-trienoyl-CoA [mitochondria] + AMP [mitochondria] + PPi [mitochondria]
   Genes: ACSBG2

1287. (reversible) (No5)
   0.0095785 prot_O14975 [extracellular] + pmet_HMR_1158_REV [mitochondria] -> 5-oxo-12(R)-hydroxy-eicosa-(8E,10E,14Z)-trienoyl-CoA [mitochondria] + AMP [mitochondria] + PPi [mitochondria]
   Genes: SLC27A2

1288. (reversible) (No6)
   0.0095785 prot_P33121 [extracellular] + pmet_HMR_1158_REV [mitochondria] -> 5-oxo-12(R)-hydroxy-eicosa-(8E,10E,14Z)-trienoyl-CoA [mitochondria] + AMP [mitochondria] + PPi [mitochondria]
   Genes: ACSL1

1289. (reversible) (No7)
   0.0095785 prot_Q9UKU0 [extracellular] + pmet_HMR_1158_REV [mitochondria] -> 5-oxo-12(R)-hydroxy-eicosa-(8E,10E,14Z)-trienoyl-CoA [mitochondria] + AMP [mitochondria] + PPi [mitochondria]
   Genes: ACSL6

1290. (reversible) (No8)
   0.0095785 prot_Q9ULC5 [extracellular] + pmet_HMR_1158_REV [mitochondria] -> 5-oxo-12(R)-hydroxy-eicosa-(8E,10E,14Z)-trienoyl-CoA [mitochondria] + AMP [mitochondria] + PPi [mitochondria]
   Genes: ACSL5

1291. (reversible) (No9)
   0.0095785 prot_A0A087WXM9 [extracellular] + pmet_HMR_1158_REV [mitochondria] -> 5-oxo-12(R)-hydroxy-eicosa-(8E,10E,14Z)-trienoyl-CoA [mitochondria] + AMP [mitochondria] + PPi [mitochondria]
   Genes: MEIKIN

1292. (reversible) (No2)
   2.2694e-06 prot_P10635 [extracellular] + pmet_HMR_1154_REV [mitochondria] -> 6,7-dihydro-5-oxo-LTB4 [mitochondria] + H+ [mitochondria] + NADPH [mitochondria]
   Genes: CYP2D6

1293. (reversible) (No3)
   2.2694e-06 prot_P20815 [extracellular] + pmet_HMR_1154_REV [mitochondria] -> 6,7-dihydro-5-oxo-LTB4 [mitochondria] + H+ [mitochondria] + NADPH [mitochondria]
   Genes: CYP3A5

1294. (reversible) (No4)
   2.2694e-06 prot_P33260 [extracellular] + pmet_HMR_1154_REV [mitochondria] -> 6,7-dihydro-5-oxo-LTB4 [mitochondria] + H+ [mitochondria] + NADPH [mitochondria]
   Genes: CYP2C18

1295. (reversible) (No5)
   6.5669e-06 prot_P05181 [extracellular] + pmet_HMR_1154_REV [mitochondria] -> 6,7-dihydro-5-oxo-LTB4 [mitochondria] + H+ [mitochondria] + NADPH [mitochondria]
   Genes: CYP2E1

1296. (reversible) (No6)
   2.2694e-06 prot_P51589 [extracellular] + pmet_HMR_1154_REV [mitochondria] -> 6,7-dihydro-5-oxo-LTB4 [mitochondria] + H+ [mitochondria] + NADPH [mitochondria]
   Genes: CYP2J2

1297. (reversible) (No7)
   5.3163e-06 prot_P11511 [extracellular] + pmet_HMR_1154_REV [mitochondria] -> 6,7-dihydro-5-oxo-LTB4 [mitochondria] + H+ [mitochondria] + NADPH [mitochondria]
   Genes: CYP19A1

1298. (reversible) (No8)
   2.2694e-06 prot_Q16678 [extracellular] + pmet_HMR_1154_REV [mitochondria] -> 6,7-dihydro-5-oxo-LTB4 [mitochondria] + H+ [mitochondria] + NADPH [mitochondria]
   Genes: CYP1B1

1299. (reversible) (No9)
   6.5669e-06 prot_P11712 [extracellular] + pmet_HMR_1154_REV [mitochondria] -> 6,7-dihydro-5-oxo-LTB4 [mitochondria] + H+ [mitochondria] + NADPH [mitochondria]
   Genes: CYP2C9

1300. (reversible) (No10)
   2.2694e-06 prot_P10632 [extracellular] + pmet_HMR_1154_REV [mitochondria] -> 6,7-dihydro-5-oxo-LTB4 [mitochondria] + H+ [mitochondria] + NADPH [mitochondria]
   Genes: CYP2C8

1301. (reversible) (No11)
   2.2694e-06 prot_P04798 [extracellular] + pmet_HMR_1154_REV [mitochondria] -> 6,7-dihydro-5-oxo-LTB4 [mitochondria] + H+ [mitochondria] + NADPH [mitochondria]
   Genes: CYP1A1

1302. (reversible) (No12)
   2.2694e-06 prot_P05177 [extracellular] + pmet_HMR_1154_REV [mitochondria] -> 6,7-dihydro-5-oxo-LTB4 [mitochondria] + H+ [mitochondria] + NADPH [mitochondria]
   Genes: CYP1A2

1303. (reversible) (No13)
   2.2694e-06 prot_P13584 [extracellular] + pmet_HMR_1154_REV [mitochondria] -> 6,7-dihydro-5-oxo-LTB4 [mitochondria] + H+ [mitochondria] + NADPH [mitochondria]
   Genes: CYP4B1

1304. (reversible) (No14)
   2.2694e-06 prot_Q7Z449 [extracellular] + pmet_HMR_1154_REV [mitochondria] -> 6,7-dihydro-5-oxo-LTB4 [mitochondria] + H+ [mitochondria] + NADPH [mitochondria]
   Genes: CYP2U1

1305. (reversible) (No15)
   6.5669e-06 prot_P08684 [extracellular] + pmet_HMR_1154_REV [mitochondria] -> 6,7-dihydro-5-oxo-LTB4 [mitochondria] + H+ [mitochondria] + NADPH [mitochondria]
   Genes: CYP3A4

1306. (reversible) (No16)
   2.2694e-06 prot_P24462 [extracellular] + pmet_HMR_1154_REV [mitochondria] -> 6,7-dihydro-5-oxo-LTB4 [mitochondria] + H+ [mitochondria] + NADPH [mitochondria]
   Genes: CYP3A7

1307. (reversible) (No17)
   6.5669e-06 prot_P33261 [extracellular] + pmet_HMR_1154_REV [mitochondria] -> 6,7-dihydro-5-oxo-LTB4 [mitochondria] + H+ [mitochondria] + NADPH [mitochondria]
   Genes: CYP2C19

1308. (reversible) (No18)
   2.2694e-06 prot_Q96SQ9 [extracellular] + pmet_HMR_1154_REV [mitochondria] -> 6,7-dihydro-5-oxo-LTB4 [mitochondria] + H+ [mitochondria] + NADPH [mitochondria]
   Genes: CYP2S1

1309. (reversible) (No19)
   6.5669e-06 prot_Q9HBI6 [extracellular] + pmet_HMR_1154_REV [mitochondria] -> 6,7-dihydro-5-oxo-LTB4 [mitochondria] + H+ [mitochondria] + NADPH [mitochondria]
   Genes: CYP4F11

1310. (reversible) (No20)
   2.2694e-06 prot_Q86W10 [extracellular] + pmet_HMR_1154_REV [mitochondria] -> 6,7-dihydro-5-oxo-LTB4 [mitochondria] + H+ [mitochondria] + NADPH [mitochondria]
   Genes: CYP4Z1

1311. (reversible) (No21)
   2.2694e-06 prot_Q9HCS2 [extracellular] + pmet_HMR_1154_REV [mitochondria] -> 6,7-dihydro-5-oxo-LTB4 [mitochondria] + H+ [mitochondria] + NADPH [mitochondria]
   Genes: CYP4F12

1312. (reversible) (No22)
   2.2694e-06 prot_Q8N118 [extracellular] + pmet_HMR_1154_REV [mitochondria] -> 6,7-dihydro-5-oxo-LTB4 [mitochondria] + H+ [mitochondria] + NADPH [mitochondria]
   Genes: CYP4X1

1313. (reversible) (No23)
   2.2694e-06 prot_P98187 [extracellular] + pmet_HMR_1154_REV [mitochondria] -> 6,7-dihydro-5-oxo-LTB4 [mitochondria] + H+ [mitochondria] + NADPH [mitochondria]
   Genes: CYP4F8

1314. (reversible) (No24)
   6.5669e-06 prot_P20813 [extracellular] + pmet_HMR_1154_REV [mitochondria] -> 6,7-dihydro-5-oxo-LTB4 [mitochondria] + H+ [mitochondria] + NADPH [mitochondria]
   Genes: CYP2B6

1315. (reversible) (No25)
   2.2694e-06 prot_P24903 [extracellular] + pmet_HMR_1154_REV [mitochondria] -> 6,7-dihydro-5-oxo-LTB4 [mitochondria] + H+ [mitochondria] + NADPH [mitochondria]
   Genes: CYP2F1

1316. (reversible) (No26)
   2.2694e-06 prot_Q16696 [extracellular] + pmet_HMR_1154_REV [mitochondria] -> 6,7-dihydro-5-oxo-LTB4 [mitochondria] + H+ [mitochondria] + NADPH [mitochondria]
   Genes: CYP2A13

1317. (reversible) (No27)
   2.2694e-06 prot_P20853 [extracellular] + pmet_HMR_1154_REV [mitochondria] -> 6,7-dihydro-5-oxo-LTB4 [mitochondria] + H+ [mitochondria] + NADPH [mitochondria]
   Genes: CYP2A7

1318. (reversible) (No28)
   6.5669e-06 prot_P11509 [extracellular] + pmet_HMR_1154_REV [mitochondria] -> 6,7-dihydro-5-oxo-LTB4 [mitochondria] + H+ [mitochondria] + NADPH [mitochondria]
   Genes: CYP2A6

1319. (No2)
   2.1786e-05 prot_P10635 [extracellular] + pmet_HMR_1154 [mitochondria] -> 6,7-dihydro-LTB4 [mitochondria] + NADP+ [mitochondria]
   Genes: CYP2D6

1320. (No3)
   2.1786e-05 prot_P20815 [extracellular] + pmet_HMR_1154 [mitochondria] -> 6,7-dihydro-LTB4 [mitochondria] + NADP+ [mitochondria]
   Genes: CYP3A5

1321. (No4)
   2.1786e-05 prot_P33260 [extracellular] + pmet_HMR_1154 [mitochondria] -> 6,7-dihydro-LTB4 [mitochondria] + NADP+ [mitochondria]
   Genes: CYP2C18

1322. (No5)
   1.177e-05 prot_P05181 [extracellular] + pmet_HMR_1154 [mitochondria] -> 6,7-dihydro-LTB4 [mitochondria] + NADP+ [mitochondria]
   Genes: CYP2E1

1323. (No6)
   2.1786e-05 prot_P51589 [extracellular] + pmet_HMR_1154 [mitochondria] -> 6,7-dihydro-LTB4 [mitochondria] + NADP+ [mitochondria]
   Genes: CYP2J2

1324. (No7)
   5.3163e-06 prot_P11511 [extracellular] + pmet_HMR_1154 [mitochondria] -> 6,7-dihydro-LTB4 [mitochondria] + NADP+ [mitochondria]
   Genes: CYP19A1

1325. (No8)
   2.1786e-05 prot_Q16678 [extracellular] + pmet_HMR_1154 [mitochondria] -> 6,7-dihydro-LTB4 [mitochondria] + NADP+ [mitochondria]
   Genes: CYP1B1

1326. (No9)
   1.177e-05 prot_P11712 [extracellular] + pmet_HMR_1154 [mitochondria] -> 6,7-dihydro-LTB4 [mitochondria] + NADP+ [mitochondria]
   Genes: CYP2C9

1327. (No10)
   2.1786e-05 prot_P10632 [extracellular] + pmet_HMR_1154 [mitochondria] -> 6,7-dihydro-LTB4 [mitochondria] + NADP+ [mitochondria]
   Genes: CYP2C8

1328. (No11)
   2.1786e-05 prot_P04798 [extracellular] + pmet_HMR_1154 [mitochondria] -> 6,7-dihydro-LTB4 [mitochondria] + NADP+ [mitochondria]
   Genes: CYP1A1

1329. (No12)
   2.1786e-05 prot_P05177 [extracellular] + pmet_HMR_1154 [mitochondria] -> 6,7-dihydro-LTB4 [mitochondria] + NADP+ [mitochondria]
   Genes: CYP1A2

1330. (No13)
   2.1786e-05 prot_P13584 [extracellular] + pmet_HMR_1154 [mitochondria] -> 6,7-dihydro-LTB4 [mitochondria] + NADP+ [mitochondria]
   Genes: CYP4B1

1331. (No14)
   2.1786e-05 prot_Q7Z449 [extracellular] + pmet_HMR_1154 [mitochondria] -> 6,7-dihydro-LTB4 [mitochondria] + NADP+ [mitochondria]
   Genes: CYP2U1

1332. (No15)
   2.1786e-05 prot_P08684 [extracellular] + pmet_HMR_1154 [mitochondria] -> 6,7-dihydro-LTB4 [mitochondria] + NADP+ [mitochondria]
   Genes: CYP3A4

1333. (No16)
   2.1786e-05 prot_P24462 [extracellular] + pmet_HMR_1154 [mitochondria] -> 6,7-dihydro-LTB4 [mitochondria] + NADP+ [mitochondria]
   Genes: CYP3A7

1334. (No17)
   1.177e-05 prot_P33261 [extracellular] + pmet_HMR_1154 [mitochondria] -> 6,7-dihydro-LTB4 [mitochondria] + NADP+ [mitochondria]
   Genes: CYP2C19

1335. (No18)
   2.1786e-05 prot_Q96SQ9 [extracellular] + pmet_HMR_1154 [mitochondria] -> 6,7-dihydro-LTB4 [mitochondria] + NADP+ [mitochondria]
   Genes: CYP2S1

1336. (No19)
   0.0006065 prot_Q9HBI6 [extracellular] + pmet_HMR_1154 [mitochondria] -> 6,7-dihydro-LTB4 [mitochondria] + NADP+ [mitochondria]
   Genes: CYP4F11

1337. (No20)
   2.1786e-05 prot_Q86W10 [extracellular] + pmet_HMR_1154 [mitochondria] -> 6,7-dihydro-LTB4 [mitochondria] + NADP+ [mitochondria]
   Genes: CYP4Z1

1338. (No21)
   2.1786e-05 prot_Q9HCS2 [extracellular] + pmet_HMR_1154 [mitochondria] -> 6,7-dihydro-LTB4 [mitochondria] + NADP+ [mitochondria]
   Genes: CYP4F12

1339. (No22)
   2.1786e-05 prot_Q8N118 [extracellular] + pmet_HMR_1154 [mitochondria] -> 6,7-dihydro-LTB4 [mitochondria] + NADP+ [mitochondria]
   Genes: CYP4X1

1340. (No23)
   2.1786e-05 prot_P98187 [extracellular] + pmet_HMR_1154 [mitochondria] -> 6,7-dihydro-LTB4 [mitochondria] + NADP+ [mitochondria]
   Genes: CYP4F8

1341. (No24)
   1.177e-05 prot_P20813 [extracellular] + pmet_HMR_1154 [mitochondria] -> 6,7-dihydro-LTB4 [mitochondria] + NADP+ [mitochondria]
   Genes: CYP2B6

1342. (No25)
   2.1786e-05 prot_P24903 [extracellular] + pmet_HMR_1154 [mitochondria] -> 6,7-dihydro-LTB4 [mitochondria] + NADP+ [mitochondria]
   Genes: CYP2F1

1343. (No26)
   2.1786e-05 prot_Q16696 [extracellular] + pmet_HMR_1154 [mitochondria] -> 6,7-dihydro-LTB4 [mitochondria] + NADP+ [mitochondria]
   Genes: CYP2A13

1344. (No27)
   2.1786e-05 prot_P20853 [extracellular] + pmet_HMR_1154 [mitochondria] -> 6,7-dihydro-LTB4 [mitochondria] + NADP+ [mitochondria]
   Genes: CYP2A7

1345. (No28)
   1.177e-05 prot_P11509 [extracellular] + pmet_HMR_1154 [mitochondria] -> 6,7-dihydro-LTB4 [mitochondria] + NADP+ [mitochondria]
   Genes: CYP2A6

1346. (No2)
   2.1786e-05 prot_P10635 [extracellular] + pmet_HMR_1150 [mitochondria] -> 6,7-dihydro-5-oxo-LTB4 [mitochondria] + NADP+ [mitochondria]
   Genes: CYP2D6

1347. (No3)
   2.1786e-05 prot_P20815 [extracellular] + pmet_HMR_1150 [mitochondria] -> 6,7-dihydro-5-oxo-LTB4 [mitochondria] + NADP+ [mitochondria]
   Genes: CYP3A5

1348. (No4)
   2.1786e-05 prot_P33260 [extracellular] + pmet_HMR_1150 [mitochondria] -> 6,7-dihydro-5-oxo-LTB4 [mitochondria] + NADP+ [mitochondria]
   Genes: CYP2C18

1349. (No5)
   1.177e-05 prot_P05181 [extracellular] + pmet_HMR_1150 [mitochondria] -> 6,7-dihydro-5-oxo-LTB4 [mitochondria] + NADP+ [mitochondria]
   Genes: CYP2E1

1350. (No6)
   2.1786e-05 prot_P51589 [extracellular] + pmet_HMR_1150 [mitochondria] -> 6,7-dihydro-5-oxo-LTB4 [mitochondria] + NADP+ [mitochondria]
   Genes: CYP2J2

1351. (No7)
   5.3163e-06 prot_P11511 [extracellular] + pmet_HMR_1150 [mitochondria] -> 6,7-dihydro-5-oxo-LTB4 [mitochondria] + NADP+ [mitochondria]
   Genes: CYP19A1

1352. (No8)
   2.1786e-05 prot_Q16678 [extracellular] + pmet_HMR_1150 [mitochondria] -> 6,7-dihydro-5-oxo-LTB4 [mitochondria] + NADP+ [mitochondria]
   Genes: CYP1B1

1353. (No9)
   1.177e-05 prot_P11712 [extracellular] + pmet_HMR_1150 [mitochondria] -> 6,7-dihydro-5-oxo-LTB4 [mitochondria] + NADP+ [mitochondria]
   Genes: CYP2C9

1354. (No10)
   2.1786e-05 prot_P10632 [extracellular] + pmet_HMR_1150 [mitochondria] -> 6,7-dihydro-5-oxo-LTB4 [mitochondria] + NADP+ [mitochondria]
   Genes: CYP2C8

1355. (No11)
   2.1786e-05 prot_P04798 [extracellular] + pmet_HMR_1150 [mitochondria] -> 6,7-dihydro-5-oxo-LTB4 [mitochondria] + NADP+ [mitochondria]
   Genes: CYP1A1

1356. (No12)
   2.1786e-05 prot_P05177 [extracellular] + pmet_HMR_1150 [mitochondria] -> 6,7-dihydro-5-oxo-LTB4 [mitochondria] + NADP+ [mitochondria]
   Genes: CYP1A2

1357. (No13)
   2.1786e-05 prot_P13584 [extracellular] + pmet_HMR_1150 [mitochondria] -> 6,7-dihydro-5-oxo-LTB4 [mitochondria] + NADP+ [mitochondria]
   Genes: CYP4B1

1358. (No14)
   2.1786e-05 prot_Q7Z449 [extracellular] + pmet_HMR_1150 [mitochondria] -> 6,7-dihydro-5-oxo-LTB4 [mitochondria] + NADP+ [mitochondria]
   Genes: CYP2U1

1359. (No15)
   2.1786e-05 prot_P08684 [extracellular] + pmet_HMR_1150 [mitochondria] -> 6,7-dihydro-5-oxo-LTB4 [mitochondria] + NADP+ [mitochondria]
   Genes: CYP3A4

1360. (No16)
   2.1786e-05 prot_P24462 [extracellular] + pmet_HMR_1150 [mitochondria] -> 6,7-dihydro-5-oxo-LTB4 [mitochondria] + NADP+ [mitochondria]
   Genes: CYP3A7

1361. (No17)
   2.1786e-05 prot_Q96SQ9 [extracellular] + pmet_HMR_1150 [mitochondria] -> 6,7-dihydro-5-oxo-LTB4 [mitochondria] + NADP+ [mitochondria]
   Genes: CYP2S1

1362. (No18)
   0.0006065 prot_Q9HBI6 [extracellular] + pmet_HMR_1150 [mitochondria] -> 6,7-dihydro-5-oxo-LTB4 [mitochondria] + NADP+ [mitochondria]
   Genes: CYP4F11

1363. (No19)
   2.1786e-05 prot_Q86W10 [extracellular] + pmet_HMR_1150 [mitochondria] -> 6,7-dihydro-5-oxo-LTB4 [mitochondria] + NADP+ [mitochondria]
   Genes: CYP4Z1

1364. (No20)
   2.1786e-05 prot_Q9HCS2 [extracellular] + pmet_HMR_1150 [mitochondria] -> 6,7-dihydro-5-oxo-LTB4 [mitochondria] + NADP+ [mitochondria]
   Genes: CYP4F12

1365. (No21)
   2.1786e-05 prot_Q8N118 [extracellular] + pmet_HMR_1150 [mitochondria] -> 6,7-dihydro-5-oxo-LTB4 [mitochondria] + NADP+ [mitochondria]
   Genes: CYP4X1

1366. (No22)
   2.1786e-05 prot_P98187 [extracellular] + pmet_HMR_1150 [mitochondria] -> 6,7-dihydro-5-oxo-LTB4 [mitochondria] + NADP+ [mitochondria]
   Genes: CYP4F8

1367. (No23)
   1.177e-05 prot_P20813 [extracellular] + pmet_HMR_1150 [mitochondria] -> 6,7-dihydro-5-oxo-LTB4 [mitochondria] + NADP+ [mitochondria]
   Genes: CYP2B6

1368. (No24)
   2.1786e-05 prot_P24903 [extracellular] + pmet_HMR_1150 [mitochondria] -> 6,7-dihydro-5-oxo-LTB4 [mitochondria] + NADP+ [mitochondria]
   Genes: CYP2F1

1369. (No25)
   2.1786e-05 prot_Q16696 [extracellular] + pmet_HMR_1150 [mitochondria] -> 6,7-dihydro-5-oxo-LTB4 [mitochondria] + NADP+ [mitochondria]
   Genes: CYP2A13

1370. (No26)
   2.1786e-05 prot_P20853 [extracellular] + pmet_HMR_1150 [mitochondria] -> 6,7-dihydro-5-oxo-LTB4 [mitochondria] + NADP+ [mitochondria]
   Genes: CYP2A7

1371. (No27)
   1.177e-05 prot_P11509 [extracellular] + pmet_HMR_1150 [mitochondria] -> 6,7-dihydro-5-oxo-LTB4 [mitochondria] + NADP+ [mitochondria]
   Genes: CYP2A6

1372. (reversible) (No2)
   1.1431e-06 prot_P16152 [extracellular] + pmet_HMR_1147_REV [mitochondria] -> 5-oxo-6-trans-LTB4 [mitochondria] + H+ [mitochondria] + NADPH [mitochondria]
   Genes: CBR1

1373. (reversible) (No3)
   1.1431e-06 prot_O75828 [extracellular] + pmet_HMR_1147_REV [mitochondria] -> 5-oxo-6-trans-LTB4 [mitochondria] + H+ [mitochondria] + NADPH [mitochondria]
   Genes: CBR3

1374. (No2)
   1.5518e-06 prot_P16152 [extracellular] + pmet_HMR_1147 [mitochondria] -> 6-trans-LTB4 [mitochondria] + NADP+ [mitochondria]
   Genes: CBR1

1375. (No3)
   1.5518e-06 prot_O75828 [extracellular] + pmet_HMR_1147 [mitochondria] -> 6-trans-LTB4 [mitochondria] + NADP+ [mitochondria]
   Genes: CBR3

1376. (arm)
   5-oxo-6-trans-LTB4 + H+ + NADPH -> pmet_HMR_1148  (peroxisome)
   Genes: DHRS4 or CBR1 or CBR3 or ENSG00000284807

1377. (No1)
   1.5518e-06 prot_Q9BTZ2 [extracellular] + pmet_HMR_1148 [peroxisome] -> 6-trans-LTB4 [peroxisome] + NADP+ [peroxisome]
   Genes: DHRS4

1378. (reversible) (arm)
   6-trans-LTB4 + NADP+ -> pmet_HMR_1148_REV  (peroxisome)
   Genes: DHRS4 or CBR1 or CBR3 or ENSG00000284807

1379. (reversible) (No1)
   1.1431e-06 prot_Q9BTZ2 [extracellular] + pmet_HMR_1148_REV [peroxisome] -> 5-oxo-6-trans-LTB4 [peroxisome] + H+ [peroxisome] + NADPH [peroxisome]
   Genes: DHRS4

1380. (arm)
   5-oxo-6-trans-LTB4 + H+ + NADPH -> pmet_HMR_1152  (peroxisome)
   Genes: CYP3A43 or CYP2D6 or CYP3A5 or CYP2C18 or CYP2E1 or CYP2J2 or CYP19A1 or CYP1B1 or CYP2C9 or CYP2C8 or CYP1A1 or CYP1A2 or CYP4B1 or CYP2U1 or CYP3A4 or CYP3A7 or CYP2S1 or CYP4F11 or CYP4Z1 or CYP4F12 or CYP4X1 or CYP4F8 or CYP2B6 or CYP2F1 or CYP2A13 or CYP2A7 or CYP2A6 or ENSG00000272532 or ENSG00000275211 or ENSG00000280905 or CYP3A7-CYP3A51P or ENSG00000282966 or ENSG00000283284

1381. (No1)
   2.1786e-05 prot_Q9HB55 [extracellular] + pmet_HMR_1152 [peroxisome] -> 6,7-dihydro-5-oxo-LTB4 [peroxisome] + NADP+ [peroxisome]
   Genes: CYP3A43

1382. (arm)
   6,7-dihydro-5-oxo-LTB4 + H+ + NADPH -> pmet_HMR_1156  (peroxisome)
   Genes: CYP3A43 or CYP2D6 or CYP3A5 or CYP2C18 or CYP2E1 or CYP2J2 or CYP19A1 or CYP1B1 or CYP2C9 or CYP2C8 or CYP1A1 or CYP1A2 or CYP4B1 or CYP2U1 or CYP3A4 or CYP3A7 or CYP2C19 or CYP2S1 or CYP4F11 or CYP4Z1 or CYP4F12 or CYP4X1 or CYP4F8 or CYP2B6 or CYP2F1 or CYP2A13 or CYP2A7 or CYP2A6 or ENSG00000272532 or ENSG00000275211 or ENSG00000280905 or CYP3A7-CYP3A51P or ENSG00000282966 or ENSG00000283284

1383. (No1)
   2.1786e-05 prot_Q9HB55 [extracellular] + pmet_HMR_1156 [peroxisome] -> 6,7-dihydro-LTB4 [peroxisome] + NADP+ [peroxisome]
   Genes: CYP3A43

1384. (reversible) (arm)
   6,7-dihydro-LTB4 + NADP+ -> pmet_HMR_1156_REV  (peroxisome)
   Genes: CYP3A43 or CYP2D6 or CYP3A5 or CYP2C18 or CYP2E1 or CYP2J2 or CYP19A1 or CYP1B1 or CYP2C9 or CYP2C8 or CYP1A1 or CYP1A2 or CYP4B1 or CYP2U1 or CYP3A4 or CYP3A7 or CYP2C19 or CYP2S1 or CYP4F11 or CYP4Z1 or CYP4F12 or CYP4X1 or CYP4F8 or CYP2B6 or CYP2F1 or CYP2A13 or CYP2A7 or CYP2A6 or ENSG00000272532 or ENSG00000275211 or ENSG00000280905 or CYP3A7-CYP3A51P or ENSG00000282966 or ENSG00000283284

1385. (reversible) (No1)
   2.2694e-06 prot_Q9HB55 [extracellular] + pmet_HMR_1156_REV [peroxisome] -> 6,7-dihydro-5-oxo-LTB4 [peroxisome] + H+ [peroxisome] + NADPH [peroxisome]
   Genes: CYP3A43

1386. (reversible) (arm)
   6,7-dihydro-5-oxo-LTB4 + NADP+ -> pmet_HMR_1152_REV  (peroxisome)
   Genes: CYP3A43 or CYP2D6 or CYP3A5 or CYP2C18 or CYP2E1 or CYP2J2 or CYP19A1 or CYP1B1 or CYP2C9 or CYP2C8 or CYP1A1 or CYP1A2 or CYP4B1 or CYP2U1 or CYP3A4 or CYP3A7 or CYP2S1 or CYP4F11 or CYP4Z1 or CYP4F12 or CYP4X1 or CYP4F8 or CYP2B6 or CYP2F1 or CYP2A13 or CYP2A7 or CYP2A6 or ENSG00000272532 or ENSG00000275211 or ENSG00000280905 or CYP3A7-CYP3A51P or ENSG00000282966 or ENSG00000283284

1387. (reversible) (No1)
   2.2694e-06 prot_Q9HB55 [extracellular] + pmet_HMR_1152_REV [peroxisome] -> 5-oxo-6-trans-LTB4 [peroxisome] + H+ [peroxisome] + NADPH [peroxisome]
   Genes: CYP3A43

1388. (reversible) (No2)
   2.2694e-06 prot_P10635 [extracellular] + pmet_HMR_1152_REV [peroxisome] -> 5-oxo-6-trans-LTB4 [peroxisome] + H+ [peroxisome] + NADPH [peroxisome]
   Genes: CYP2D6

1389. (reversible) (No3)
   2.2694e-06 prot_P20815 [extracellular] + pmet_HMR_1152_REV [peroxisome] -> 5-oxo-6-trans-LTB4 [peroxisome] + H+ [peroxisome] + NADPH [peroxisome]
   Genes: CYP3A5

1390. (reversible) (No4)
   2.2694e-06 prot_P33260 [extracellular] + pmet_HMR_1152_REV [peroxisome] -> 5-oxo-6-trans-LTB4 [peroxisome] + H+ [peroxisome] + NADPH [peroxisome]
   Genes: CYP2C18

1391. (reversible) (No5)
   6.5669e-06 prot_P05181 [extracellular] + pmet_HMR_1152_REV [peroxisome] -> 5-oxo-6-trans-LTB4 [peroxisome] + H+ [peroxisome] + NADPH [peroxisome]
   Genes: CYP2E1

1392. (reversible) (No6)
   2.2694e-06 prot_P51589 [extracellular] + pmet_HMR_1152_REV [peroxisome] -> 5-oxo-6-trans-LTB4 [peroxisome] + H+ [peroxisome] + NADPH [peroxisome]
   Genes: CYP2J2

1393. (reversible) (No7)
   5.3163e-06 prot_P11511 [extracellular] + pmet_HMR_1152_REV [peroxisome] -> 5-oxo-6-trans-LTB4 [peroxisome] + H+ [peroxisome] + NADPH [peroxisome]
   Genes: CYP19A1

1394. (reversible) (No8)
   2.2694e-06 prot_Q16678 [extracellular] + pmet_HMR_1152_REV [peroxisome] -> 5-oxo-6-trans-LTB4 [peroxisome] + H+ [peroxisome] + NADPH [peroxisome]
   Genes: CYP1B1

1395. (reversible) (No9)
   6.5669e-06 prot_P11712 [extracellular] + pmet_HMR_1152_REV [peroxisome] -> 5-oxo-6-trans-LTB4 [peroxisome] + H+ [peroxisome] + NADPH [peroxisome]
   Genes: CYP2C9

1396. (reversible) (No10)
   2.2694e-06 prot_P10632 [extracellular] + pmet_HMR_1152_REV [peroxisome] -> 5-oxo-6-trans-LTB4 [peroxisome] + H+ [peroxisome] + NADPH [peroxisome]
   Genes: CYP2C8

Subsystem: Leukotriene metabolism